One subsystem of SRR22360824_bin.10 (ParkinsonLab/Chicken_microbiome), a genome-scale metabolic model of an organism or community that the file does not name: 11 reactions and 1 gene.

- H2O + NAD + p-Hydroxybenzaldehyde <-> 2 H+ + NADH + 4-Hydroxybenzoate in the cytosol. 4-hydroxybenzaldehyde:NAD+ oxidoreductase (EC 1.2.1.28), encoded by k141_84490_3628_2354.
- H2O + NADP + p-Hydroxybenzaldehyde <-> 2 H+ + NADPH + 4-Hydroxybenzoate in the cytosol. 4-Hydroxybenzaldehyde:NADP+ oxidoreductase (EC 1.2.1.7), encoded by k141_84490_3628_2354.
- H2O + NAD + Benzaldehyde <-> 2 H+ + NADH + Benzoate in the cytosol. Benzaldehyde:NAD+ oxidoreductase (EC 1.2.1.28), encoded by k141_84490_3628_2354.
- H2O + NADP + Benzaldehyde <-> 2 H+ + NADPH + Benzoate in the cytosol. benzaldehyde:NADP+ oxidoreductase (EC 1.2.1.7), encoded by k141_84490_3628_2354.
- H2O + NADP + p-Tolualdehyde <-> 2 H+ + NADPH + Toluate in the cytosol. p-Methylbenzaldehyde:NADP+ oxidoreductase (EC 1.2.1.7), encoded by k141_84490_3628_2354.
- H2O + NAD + p-Tolualdehyde <-> 2 H+ + NADH + Toluate in the cytosol. Benzaldehyde dehydrogenase (EC 1.2.1.7), encoded by k141_84490_3628_2354.
- H2O + NADP + o-Tolualdehyde <-> 2 H+ + NADPH + o-Toluate in the cytosol. rxn03934 (EC 1.2.1.7), encoded by k141_84490_3628_2354.
- H2O + NADP + m-Tolualdehyde <-> 2 H+ + NADPH + m-toluate in the cytosol. rxn03935 (EC 1.2.1.7), encoded by k141_84490_3628_2354.
- H2O + NAD + m-Tolualdehyde <-> 2 H+ + NADH + m-toluate in the cytosol. Benzaldehyde dehydrogenase (EC 1.2.1.7), encoded by k141_84490_3628_2354.
- H2O + NADP + 3-Hydroxybenzaldehyde <-> 2 H+ + NADPH + 3-Hydroxybenzoate in the cytosol. 3-hydroxybenzaldehyde:NADP+ oxidoreductase (EC 1.2.1.7), encoded by k141_84490_3628_2354.
- H2O + NAD + 3-Hydroxybenzaldehyde <-> 2 H+ + NADH + 3-Hydroxybenzoate in the cytosol. 3-hydroxybenzaldehyde:NAD+ oxidoreductase (EC 1.2.1.28), encoded by k141_84490_3628_2354.

Subsystem: mandelate degradation I